Path2Models BMID000000142722: Selenocompound metabolism
Organism: Escherichia coli UMNK88
13 reactions and 17 genes.
The model assigns no subsystems; reactions are grouped by the KEGG pathway of their KEGG reaction, so a group may be only a fragment of its pathway. Arrows are two-way because the pipeline did not curate directions.

reaction | equation | compartment | EC | gene rule | PMID
MNXR15372_i: Hydrogen selenide:NADP+ oxidoreductase | 2 H(+) + 3 H2O + 3 NADP(+) + hydrogen selenide <=> 5 H(+) + selenous acid + 3 NADPH | intracellular | 1.8.1.2, 1.8.1.9 | UMNK88_984 | -
MNXR57135_i: selenite:reduced acceptor oxidoreductase | selenic acid + AH2 <=> selenous acid + H2O + an oxidized electron acceptor | intracellular | 1.97.1.9 | UMNK88_2046 or UMNK88_2047 or UMNK88_3570 or UMNK88_3572 or UMNK88_3573 | -
MNXR57189_i: L-selenocysteine selenide-lyase (L-alanine-forming) | H(+) + L-alanine zwitterion + an oxidized electron acceptor + hydrogen selenide <=> AH2 + L-selenocysteine zwitterion | intracellular | 4.4.1.16 | UMNK88_2143 | -
MNXR15849_i: O-phosphorylhomoserine:selenocysteine Se-(3-amino-3-carboxypropyl)transferase | H(+) + O-phosphonato-L-homoserine(2-) + L-selenocysteine zwitterion <=> H(+) + L-selenocystathionine + phosphate | intracellular | 2.5.1.-, 2.5.1.48 | UMNK88_4777 | -
MNXR11613_i: O4-succinyl-L-homoserine:L-selenocysteine Se-(3-amino-3-carboxypropyl)transferase | H(+) + L-selenocystathionine + succinate(2-) <=> L-selenocysteine zwitterion + O-succinyl-L-homoserinate(1-) | intracellular | 2.5.1.48 | UMNK88_4777 | -
MNXR15847_i: Selenocystathionine L-homocysteine-lyase (deaminating) | 2 H(+) + NH4(+) + pyruvate + selenohomocysteine <=> 2 H(+) + L-selenocystathionine + H2O | intracellular | 4.4.1.8 | UMNK88_2081 or UMNK88_3762 | -
MNXR4805_i: ATP:selenide, water phosphotransferase | H2O + ATP + hydrogen selenide <=> H(+) + selenophosphate + AMP + phosphate | intracellular | 2.7.9.3 | UMNK88_2229 | -
MNXR55909_i: selenophosphate:L-seryl-tRNASec selenium transferase | H(+) + phosphate + L-selenocysteinyl-tRNA(Sec) <=> selenophosphate + L-seryl-tRNA(Sec) | intracellular | 2.9.1.1 | UMNK88_4377 | -
MNXR55908_i: ATP:selenate adenylyltransferase | 2 H(+) + selenic acid + ATP <=> 2 H(+) + diphosphate(3-) + adenosine 5'-phosphoselenate | intracellular | 2.7.7.4 | UMNK88_3427 or UMNK88_3428 | -
MNXR59708_i: Selenomethionine:tRNAMet ligase (AMP-forming) | diphosphate(3-) + AMP + Sem-tRNA(Met) <=> L-selenomethionine + ATP + tRNA(Met) | intracellular | 6.1.1.10 | UMNK88_2657 | -
MNXR61122_i: 5-methyltetrahydropteroyltri-L-glutamate:L-selenohomocysteine Se-methyltransferase | 5 H(+) + L-selenomethionine + tetrahydropteroyltri-L-glutamate(4-) <=> 5 H(+) + selenohomocysteine + 5-methyltetrahydropteroyltri-L-glutamate(4-) | intracellular | 2.1.1.13, 2.1.1.14 | UMNK88_4641 or UMNK88_4864 | -
MNXR61123_i: Se-methyl-L-selenocysteine methaneselenol-lyase (deaminating; pyruvate-forming) | H2O + Se-methyl-L-selenocysteine zwitterion <=> NH4(+) + pyruvate + methylselenol | intracellular | 4.4.1.16 | UMNK88_2143 | -
MNXR61128_i: methaneselenol:NADP+ oxidoreductase | 2 H2O + 2 NADP(+) + methylselenol <=> 2 H(+) + Methylselenic acid + 2 NADPH | intracellular | 1.8.1.9 | UMNK88_984 | -

Genes: UMNK88_984, UMNK88_2229, UMNK88_2657, UMNK88_2046, UMNK88_2047, UMNK88_3570, UMNK88_3572, UMNK88_3573, UMNK88_4777, UMNK88_2143, UMNK88_3427, UMNK88_3428, UMNK88_4377, UMNK88_2081, UMNK88_3762, UMNK88_4641, UMNK88_4864